folate polyglutamylation in an organism or community that the file does not name
Subsystem of Core_model_1_0_0_alpha (Subasree514/Flux_Simulations), a genome-scale metabolic model of an organism or community that the file does not name. It holds 4 reactions.

1. FORMATETHFLIG-RXN:Formate--tetrahydrofolate ligase, EC 6.3.4.3
   Formate [plastid] + Tetrahydrofolate [plastid] + ATP [plastid] → Pi [cytoplasm] + ADP [plastid] + 10-FORMYL-THF [plastid]

2. GLYOHMETRANS-RXN:NIL, EC 2.1.2.1
   L-Serine + Tetrahydrofolate ⇌ Glycine + H2O + METHYLENE-THF  (cytoplasm)

3. GLYOHMETRANS-RXN:NIL, EC 2.1.2.1
   L-Serine + Tetrahydrofolate ⇌ METHYLENE-THF + Glycine + H2O  (mitochondrion)

4. GLYOHMETRANS-RXN:NIL, EC 2.1.2.1
   Tetrahydrofolate + L-Serine ⇌ Glycine + H2O + METHYLENE-THF  (plastid)